Glycerolipid metabolism - Desulfitobacterium hafniense Y51
KEGG pathway dsy00561
Organism: Desulfitobacterium hafniense Y51 (Prokaryotes > Bacteria > Clostridia > Desulfitobacterium)
The steps and any description are KEGG's general ones. This genome's genes are matched to them by orthology.
Class: Metabolism > Lipid metabolism

Reactions
* 1-Acyl-sn-glycerol 3-phosphate => Phosphatidate. Phosphatidate + CoA <=> 1-Acyl-sn-glycerol 3-phosphate + Acyl-CoA (R02241, EC 2.3.1.51). Catalysed by 1-acyl-sn-glycerol-3-phosphate acyltransferase: DSY2256.
* Glycerol => sn-Glycerol 3-phosphate. ATP + Glycerol <=> ADP + sn-Glycerol 3-phosphate (R00847, EC 2.7.1.30). Catalysed by glycerol kinase: DSY4810.
* Acyl phosphate + sn-Glycerol 3-phosphate => 1-Acyl-sn-glycerol 3-phosphate. Acyl phosphate + sn-Glycerol 3-phosphate <=> 1-Acyl-sn-glycerol 3-phosphate + Orthophosphate (R12241, EC 2.3.1.275). Catalysed by acyl phosphate:glycerol-3-phosphate acyltransferase: DSY1287, DSY2250.
* 1,2-Diacyl-sn-glycerol => Phosphatidate. ATP + 1,2-Diacyl-sn-glycerol <=> ADP + Phosphatidate (R02240, EC 2.7.1.107). Catalysed by diacylglycerol kinase (ATP): DSY3108.
* 1,2-Diacyl-sn-glycerol => 3-D-Glucosyl-1,2-diacylglycerol. UDP-glucose + 1,2-Diacyl-sn-glycerol <=> UDP + 3-D-Glucosyl-1,2-diacylglycerol (R02689, EC 2.4.1.315). Catalysed by processive 1,2-diacylglycerol beta-glucosyltransferase: DSY2011, DSY3206.
* 3-D-Glucosyl-1,2-diacylglycerol => Diglucosyldiacylglycerol. 3-D-Glucosyl-1,2-diacylglycerol + UDP-glucose <=> Diglucosyldiacylglycerol + UDP (R04377, EC 2.4.1.315). Catalysed by processive 1,2-diacylglycerol beta-glucosyltransferase: DSY2011, DSY3206.
* Diglucosyldiacylglycerol => Glycerophosphoglycoglycerolipid. Phosphatidylglycerol + Diglucosyldiacylglycerol <=> 1,2-Diacyl-sn-glycerol + Glycerophosphoglycoglycerolipid (R05081, EC 2.7.8.20). Catalysed by lipoteichoic acid synthase: DSY2049.
* alpha-Kojibiosyldiacylglycerol => Glycerophosphoglycoglycerolipid. Phosphatidylglycerol + alpha-Kojibiosyldiacylglycerol <=> 1,2-Diacyl-sn-glycerol + Glycerophosphoglycoglycerolipid (R10849, EC 2.7.8.20). Catalysed by lipoteichoic acid synthase: DSY2049.
* D-Glyceraldehyde <=> D-Glycerate. D-Glyceraldehyde + NAD+ + H2O <=> D-Glycerate + NADH + H+ (R01752, EC 1.2.1.3). Catalysed by aldehyde dehydrogenase (NAD+): DSY1102.
* D-Glycerate => 2-Phospho-D-glycerate. D-Glycerate + ATP <=> 2-Phospho-D-glycerate + ADP (R08572, EC 2.7.1.165). Catalysed by glycerate 2-kinase: DSY2120.
* Acyl-[acyl-carrier protein] => Acyl phosphate. Acyl-[acyl-carrier protein] + Orthophosphate <=> Acyl phosphate + Acyl-carrier protein (R12240, EC 2.3.1.274). Catalysed by phosphate acyltransferase: DSY2664.
